One subsystem of AGORA 1.03 Bifidobacterium scardovii JCM 12489 = DSM 13734, a genome-scale metabolic model of Bifidobacterium scardovii JCM 12489 = DSM 13734: 19 reactions and 19 genes.

1. Methyltransferase
   5 Methyltetrahydropteroyltri L glutamate + S-Adenosyl-L-homocysteine + H+ <=> S-Adenosyl-L-methionine + Tetrahydropteroyltri L glutamate  (cytosol)
   Genes: g.239975.CDS.1065

2. Adenosylhomocysteinase
   S-Adenosyl-L-homocysteine + H2O <=> Adenosine + L-homocysteine  (cytosol)
   Genes: g.239975.CDS.802

3. O-Acetyl-L-homoserine acetate-lyase
   O-Acetyl-L-homoserine + Reduced thioredoxin + thiosulfate(2-) <=> acetate + H+ + L-homocysteine + Sulfite + Oxidized thioredoxin  (cytosol)
   Genes: g.239975.CDS.775 or g.239975.CDS.1179 or g.239975.CDS.2248

4. Cystathionine Beta-Synthase, EC 4.2.1.22
   L-homocysteine + L-serine => L-cystathionine + H2O  (cytosol)
   Genes: g.239975.CDS.2161 or g.239975.CDS.2161

5. Cystathionine G-Lyase, EC 4.4.1.1
   L-cystathionine + H2O => 2-Oxobutanoate + L-cysteine + Ammonium  (cytosol)
   Genes: g.239975.CDS.168 or g.239975.CDS.2607

6. Cysteine Desulfhydrase, EC 4.4.1.1, 4.4.1.28, 4.4.1.8
   L-cysteine + H2O => Hydrogen sulfide + Ammonium + pyruvate  (cytosol)
   Genes: g.239975.CDS.168 or g.239975.CDS.2607

7. O-acetylhomoserine (thiol)-lyase, EC 2.5.1.49
   O-Acetyl-L-homoserine + Hydrogen sulfide => acetate + H+ + L-homocysteine  (cytosol)
   Genes: g.239975.CDS.1179 or g.239975.CDS.775 or g.239975.CDS.2248

8. Methionine Synthase, EC 2.1.1.13
   5-Methyltetrahydrofolate + L-homocysteine => H+ + L-methionine + 5,6,7,8-Tetrahydrofolate  (cytosol)

9. Methionine Adenosyltransferase, EC 2.5.1.6
   ATP + H2O + L-methionine => S-Adenosyl-L-methionine + phosphate + Diphosphate  (cytosol)
   Genes: g.239975.CDS.360

10. 5 methyltetrahydropteroyltriglutamate homocysteine S methyltransferase
   5 Methyltetrahydropteroyltri L glutamate + L-homocysteine => L-methionine + Tetrahydropteroyltri L glutamate  (cytosol)
   Genes: g.239975.CDS.1065

11. O-succinylhomoserine lyase (H2S), irreversible, EC 2.5.1.-, 2.5.1.48
   Hydrogen sulfide + O-Succinyl-L-homoserine => H+ + L-homocysteine + Succinate  (cytosol)
   Genes: g.239975.CDS.2248 or g.239975.CDS.775 or g.239975.CDS.1179

12. cystathionine b-lyase, EC 4.4.1.8
   L-cystathionine + H2O => L-homocysteine + Ammonium + pyruvate  (cytosol)
   Genes: g.239975.CDS.620 or g.239975.CDS.210

13. S-adenosylhomocysteine nucleosidase reversible, EC 3.2.2.9
   S-Adenosyl-L-homocysteine + H2O <=> Adenine + S-Ribosyl-L-homocysteine  (cytosol)
   Genes: (g.239975.CDS.837 or g.239975.CDS.517) and (g.239975.CDS.837 or g.239975.CDS.517)

14. ribosylhomocysteinase
   H2O + S-Ribosyl-L-homocysteine => L-homocysteine + D-ribose  (cytosol)

15. S-ribosylhomocysteine cleavage enzyme, EC 4.4.1.21
   S-Ribosyl-L-homocysteine => 4,5-dihydroxy-2,3-pentanedione + L-homocysteine  (cytosol)
   Genes: g.239975.CDS.2479

16. homoserine O-trans-acetylase, EC 2.3.1.31
   Acetyl-CoA + L-homoserine <=> O-Acetyl-L-homoserine + CoA  (cytosol)
   Genes: g.239975.CDS.1644

17. homoserine O-succinyltransferase, EC 2.3.1.46
   L-homoserine + Succinyl-CoA => CoA + O-Succinyl-L-homoserine  (cytosol)
   Genes: g.239975.CDS.1290

18. 3-Mercaptolactate:NAD+ Oxidoreductase
   3-Mercaptolactate + NAD+ <=> H+ + 3-mercaptopyruvate + NADH  (cytosol)
   Genes: g.239975.CDS.1945 or g.239975.CDS.2578

19. L-Serine Ammonia-Lyase Ec:4.3.1.17
   L-serine => Ammonium + pyruvate  (cytosol)
   Genes: g.239975.CDS.1986 and g.239975.CDS.1986

Genes: g.239975.CDS.1065, g.239975.CDS.802, g.239975.CDS.837, g.239975.CDS.517, g.239975.CDS.1179, g.239975.CDS.775, g.239975.CDS.2248, g.239975.CDS.168, g.239975.CDS.2607, g.239975.CDS.620, g.239975.CDS.210, g.239975.CDS.2161, g.239975.CDS.1644, g.239975.CDS.1290, g.239975.CDS.1945, g.239975.CDS.2578, g.239975.CDS.360, g.239975.CDS.2479, g.239975.CDS.1986

Subsystem: Methionine and cysteine metabolism